A KEGG organism pathway
Organism: Klebsiella pneumoniae subsp. pneumoniae KPNIH27 (Prokaryotes > Bacteria > Enterobacteria > Klebsiella)
Genes are placed on KEGG's reference pathway by orthology. The organism may not use every step.
Only part of this genome's gene assignments is listed here.

Reactions
* 2,3-Dihydroxybenzoate => Enterochelin. 6 ATP + 3 2,3-Dihydroxybenzoate + 3 L-Serine <=> Enterochelin + 6 AMP + 6 Diphosphate (R07644, EC 6.3.2.14). Catalysed by 2,3-dihydroxybenzoate---[aryl-carrier protein] ligase: entE (KPNIH27_06705); L-serine---[L-seryl-carrier protein] ligase: entF (KPNIH27_06670).

The pathway described above: Biosynthesis of siderophore group nonribosomal peptides - Klebsiella pneumoniae subsp. pneumoniae KPNIH27
KEGG pathway kpz01053
Class: Metabolism > Metabolism of terpenoids and polyketides
